Metabolic pathways - Acididesulfobacillus acetoxydans (part 4 of 7)
KEGG pathway aacx01100
Organism: Acididesulfobacillus acetoxydans (Prokaryotes > Bacteria > Clostridia > Acididesulfobacillus)
Derived from the reference map by orthology, which does not show that the pathway is active here.

## Pantothenate biosynthesis, valine/L-aspartate => pantothenate (module M00119, partly present)
Step 5: (R)-Pantoate + beta-Alanine <=> Pantothenate. ATP + (R)-Pantoate + beta-Alanine <=> AMP + Diphosphate + Pantothenate (R02473, EC 6.3.2.1). Catalysed by pantoate--beta-alanine ligase: DEACI_0553.

## Galacturonate degradation, bacteria, galacturonate => pyruvate + glyceraldehyde-3P (module M00631, partly present)
Step 1: D-Galacturonate <=> D-Tagaturonate. Reaction R01983. No gene is listed for this step.
Step 2: D-Tagaturonate <=> D-Altronate. D-Altronate + NAD+ <=> D-Tagaturonate + NADH + H+ (R02555, EC 1.1.1.58). Catalysed by tagaturonate reductase: DEACI_4066.
Step 3: D-Altronate <=> 2-Dehydro-3-deoxy-D-gluconate. D-Altronate <=> 2-Dehydro-3-deoxy-D-gluconate + H2O (R01540, EC 4.2.1.7). Catalysed by altronate hydrolase: DEACI_4065.
Step 4: 2-Dehydro-3-deoxy-D-gluconate <=> 2-Dehydro-3-deoxy-6-phospho-D-gluconate. Reaction R01541 (DEACI_3293, DEACI_4062), as in step 4 of module M00061.
Step 5: 2-Dehydro-3-deoxy-6-phospho-D-gluconate <=> Pyruvate + D-Glyceraldehyde 3-phosphate. Reaction R05605 (DEACI_3294, DEACI_4063), as in step 5 of module M00061.

## Fatty acid biosynthesis, initiation (module M00082, partly present)
Step 1: Acetyl-CoA <=> Malonyl-CoA. ATP + Acetyl-CoA + HCO3- <=> ADP + Orthophosphate + Malonyl-CoA (R00742, EC 6.4.1.2). Catalysed by acetyl-CoA carboxylase, biotin carboxylase subunit: DEACI_2481, DEACI_2803; acetyl-CoA carboxylase carboxyl transferase subunit alpha: DEACI_2943; acetyl-CoA carboxylase carboxyl transferase subunit beta: DEACI_2944.
Step 2: Malonyl-CoA <=> Malonyl-[acyl-carrier protein]. Malonyl-CoA + Acyl-carrier protein <=> CoA + Malonyl-[acyl-carrier protein] (R01626, EC 2.3.1.39). Catalysed by [acyl-carrier-protein] S-malonyltransferase: DEACI_3407.
Step 3: From the substrate of step 1: Acetyl-CoA <=> Acetyl-[acyl-carrier protein]. Reaction R01624. No gene is listed for this step.
Step 4: Acetyl-[acyl-carrier protein] + Malonyl-[acyl-carrier protein] <=> Acetoacetyl-[acp]. Reaction R04355 (DEACI_2661, DEACI_3403), as in step 1 of module M00083.
  Alternative to steps 3-4: Acetyl-CoA + Malonyl-[acyl-carrier protein] <=> Acetoacetyl-[acp]. Acetyl-CoA + Malonyl-[acyl-carrier protein] <=> Acetoacetyl-[acp] + CoA + CO2 (R10707, EC 2.3.1.180). Catalysed by 3-oxoacyl-[acyl-carrier-protein] synthase III: DEACI_0036, DEACI_3409.

## Molybdenum cofactor biosynthesis, GTP => molybdenum cofactor (module M00880, partly present)
Step 1: GTP <=> (8S)-3',8-Cyclo-7,8-dihydroguanosine 5'-triphosphate. GTP + S-Adenosyl-L-methionine + Reduced acceptor <=> (8S)-3',8-Cyclo-7,8-dihydroguanosine 5'-triphosphate + 5'-Deoxyadenosine + L-Methionine + Acceptor (R09394, EC 4.1.99.22). Catalysed by GTP 3',8-cyclase: DEACI_1383.
Step 2: (8S)-3',8-Cyclo-7,8-dihydroguanosine 5'-triphosphate <=> Precursor Z. (8S)-3',8-Cyclo-7,8-dihydroguanosine 5'-triphosphate + H2O <=> Precursor Z + Diphosphate (R11372, EC 4.6.1.17). Catalysed by cyclic pyranopterin monophosphate synthase: DEACI_1384.
Step 3: Precursor Z <=> Molybdopterin. Reaction R09395. No gene is listed for this step.
Step 4: Molybdopterin <=> Adenylated molybdopterin. ATP + Molybdopterin <=> Diphosphate + Adenylated molybdopterin (R09726, EC 2.7.7.75). Catalysed by molybdopterin adenylyltransferase: DEACI_1387.
Step 5: Adenylated molybdopterin <=> Molybdoenzyme molybdenum cofactor. Adenylated molybdopterin + Molybdate <=> Molybdoenzyme molybdenum cofactor + AMP + H2O (R09735, EC 2.10.1.1). Catalysed by molybdopterin molybdotransferase: DEACI_1741, DEACI_1742, DEACI_3754.

## Phenylalanine biosynthesis, chorismate => phenylpyruvate => phenylalanine (module M00024, partly present)
Step 1: Chorismate <=> Prephenate (R01715, EC 5.4.99.5). Catalysed by chorismate mutase: DEACI_2719; chorismate mutase: DEACI_2696; chorismate mutase / prephenate dehydratase: DEACI_1028.
Step 2: Prephenate <=> Phenylpyruvate. Prephenate <=> Phenylpyruvate + H2O + CO2 (R01373, EC 4.2.1.51). Catalysed by prephenate dehydratase: DEACI_1728; chorismate mutase / prephenate dehydratase: DEACI_1028.
Step 3: Phenylpyruvate <=> L-Phenylalanine. L-Phenylalanine + 2-Oxoglutarate <=> Phenylpyruvate + L-Glutamate (R00694, EC 2.6.1.1, 2.6.1.9). Catalysed by histidinol-phosphate aminotransferase: DEACI_3083; aspartate aminotransferase: DEACI_2141.

## Tyrosine biosynthesis, chorismate => HPP => tyrosine (module M00025, partly present)
Step 1: Chorismate <=> Prephenate. Reaction R01715 (DEACI_2719, DEACI_2696, DEACI_1028), as in step 1 of module M00024.
Step 2: Prephenate <=> 3-(4-Hydroxyphenyl)pyruvate. Prephenate + NAD+ <=> 3-(4-Hydroxyphenyl)pyruvate + CO2 + NADH + H+ (R01728, EC 1.3.1.12). Catalysed by prephenate dehydrogenase: DEACI_2712.
Step 3: 3-(4-Hydroxyphenyl)pyruvate <=> L-Tyrosine. L-Tyrosine + 2-Oxoglutarate <=> 3-(4-Hydroxyphenyl)pyruvate + L-Glutamate (R00734, EC 2.6.1.1, 2.6.1.9). Catalysed by histidinol-phosphate aminotransferase: DEACI_3083; aspartate aminotransferase: DEACI_2141.

## C10-C20 isoprenoid biosynthesis, bacteria (module M00364, partly present)
Step 1: Dimethylallyl diphosphate + Isopentenyl diphosphate <=> Geranyl diphosphate. Dimethylallyl diphosphate + Isopentenyl diphosphate <=> Diphosphate + Geranyl diphosphate (R01658, EC 2.5.1.1). Catalysed by geranylgeranyl diphosphate synthase, type II: DEACI_2788.
Step 2: Geranyl diphosphate + Isopentenyl diphosphate <=> trans,trans-Farnesyl diphosphate. Geranyl diphosphate + Isopentenyl diphosphate <=> Diphosphate + trans,trans-Farnesyl diphosphate (R02003, EC 2.5.1.10). Catalysed by geranylgeranyl diphosphate synthase, type II: DEACI_2788.
Step 3: trans,trans-Farnesyl diphosphate + Isopentenyl diphosphate <=> Geranylgeranyl diphosphate. trans,trans-Farnesyl diphosphate + Isopentenyl diphosphate <=> Diphosphate + Geranylgeranyl diphosphate (R02061, EC 2.5.1.29). Catalysed by geranylgeranyl diphosphate synthase, type II: DEACI_2788.

## Denitrification, nitrate => nitrogen (module M00529, partly present)
Step 1: Nitrate <=> Nitrite. Nitrite + Acceptor + H2O <=> Nitrate + Reduced acceptor (R00798, EC 1.7.99.-). Catalysed by nitrate reductase / nitrite oxidoreductase, alpha subunit: DEACI_1355; nitrate reductase / nitrite oxidoreductase, beta subunit: DEACI_1356; nitrate reductase gamma subunit: DEACI_1358, DEACI_1610.
Step 2: Nitrite <=> Nitric oxide. Reaction R00783 or R00785. No gene is listed for this step.
Step 3: Nitric oxide <=> Nitrous oxide. 2 Nitric oxide + 2 Ferrocytochrome c + 2 H+ <=> Nitrous oxide + 2 Ferricytochrome c + H2O (R00294, EC 1.7.2.5). Catalysed by nitric oxide reductase subunit C: DEACI_2321; nitric oxide reductase subunit B: DEACI_2320.
Step 4: Nitrous oxide <=> Nitrogen. Nitrogen + 2 Ferricytochrome c + H2O <=> Nitrous oxide + 2 Ferrocytochrome c + 2 H+ (R02804, EC 1.7.2.4). Catalysed by nitrous-oxide reductase: DEACI_0711.

## Isoleucine biosynthesis, pyruvate => 2-oxobutanoate (module M00535, partly present)
Step 1: Pyruvate <=> (R)-2-Methylmalate. Reaction R07399. No gene is listed for this step.
Step 2: (R)-2-Methylmalate <=> 2-Methylmaleate. (R)-2-Methylmalate <=> 2-Methylmaleate + H2O (R03896, EC 4.2.1.35). Catalysed by 3-isopropylmalate/(R)-2-methylmalate dehydratase large subunit: DEACI_1784, DEACI_2334; 3-isopropylmalate/(R)-2-methylmalate dehydratase small subunit: DEACI_1785, DEACI_2335.
Step 3: 2-Methylmaleate <=> D-erythro-3-Methylmalate. 2-Methylmaleate + H2O <=> D-erythro-3-Methylmalate (R03898, EC 4.2.1.35). Catalysed by 3-isopropylmalate/(R)-2-methylmalate dehydratase large subunit: DEACI_1784, DEACI_2334; 3-isopropylmalate/(R)-2-methylmalate dehydratase small subunit: DEACI_1785, DEACI_2335.
Step 4: D-erythro-3-Methylmalate <=> 2-Oxobutanoate. 2-Oxobutanoate + CO2 + NADH + H+ <=> D-erythro-3-Methylmalate + NAD+ (R00994, EC 1.1.1.85). Catalysed by 3-isopropylmalate dehydrogenase: DEACI_1786, DEACI_2336.

## Menaquinone biosynthesis, modified futalosine pathway (module M00931, partly present)
Step 1: Chorismate <=> 3-[(1-Carboxyvinyl)oxy]benzoate. Chorismate <=> 3-[(1-Carboxyvinyl)oxy]benzoate + H2O (R10666, EC 4.2.1.151). Catalysed by chorismate dehydratase: DEACI_1724.
Step 2: 3-[(1-Carboxyvinyl)oxy]benzoate <=> 6-Amino-6-deoxyfutalosine. S-Adenosyl-L-methionine + 3-[(1-Carboxyvinyl)oxy]benzoate + H2O <=> 6-Amino-6-deoxyfutalosine + L-Methionine + HCO3- (R10667, EC 2.5.1.120). Catalysed by aminodeoxyfutalosine synthase: DEACI_1819, DEACI_2410.
Step 3: 6-Amino-6-deoxyfutalosine <=> Dehypoxanthine futalosine. Reaction R10668. No gene is listed for this step.
Step 4: Dehypoxanthine futalosine <=> Cyclic dehypoxanthine futalosine. Dehypoxanthine futalosine + S-Adenosyl-L-methionine <=> Cyclic dehypoxanthine futalosine + 5'-Deoxyadenosine + L-Methionine (R08588, EC 1.21.98.1). Catalysed by cyclic dehypoxanthinyl futalosine synthase: DEACI_2411.
Step 5: Cyclic dehypoxanthine futalosine <=> 1,4-Dihydroxy-6-naphthoate. Reaction R08589. No gene is listed for this step.

## Guanine ribonucleotide degradation, GMP => Urate (module M00959, partly present)
Step 1: GMP <=> Guanosine. GMP + H2O <=> Guanosine + Orthophosphate (R01227, EC 3.1.3.5). Catalysed by 5'/3'-nucleotidase: DEACI_1938; 2',3'-cyclic-nucleotide 2'-phosphodiesterase / 3'-nucleotidase / 5'-nucleotidase: DEACI_2151.
Step 2: Guanosine <=> Guanine. Guanosine + Orthophosphate <=> Guanine + alpha-D-Ribose 1-phosphate (R02147, EC 2.4.2.1). Catalysed by purine-nucleoside phosphorylase: DEACI_2761; purine-nucleoside phosphorylase: DEACI_2153; purine-nucleoside/S-methyl-5'-thioadenosine phosphorylase / adenosine deaminase: DEACI_3700.
Step 3: Guanine <=> Xanthine. Reaction R01676. No gene is listed for this step.
Step 4: Xanthine <=> Urate. Reaction R02103 (DEACI_2685, DEACI_3822, DEACI_1471, DEACI_3821, DEACI_3820), as in step 7 of module M00958.

## Sulfoquinovosyldiacylglycerol (SQDG) biosynthesis, glucose-1P => SQDG (module M01048, partly present)
Step 1: D-Glucose 1-phosphate <=> UDP-glucose. Reaction R00289 (DEACI_0267), as in step 1 of module M00854.
Step 2: UDP-glucose <=> UDP-6-sulfoquinovose. UDP-glucose + Sulfite <=> UDP-6-sulfoquinovose + H2O (R05775, EC 3.13.1.1). Catalysed by UDP-sulfoquinovose synthase: DEACI_1192.
Step 3: UDP-6-sulfoquinovose + 1,2-Diacyl-sn-glycerol <=> Sulfoquinovosyldiacylglycerol. UDP-6-sulfoquinovose + 1,2-Diacyl-sn-glycerol <=> Sulfoquinovosyldiacylglycerol + UDP (R06867). Catalysed by sulfoquinovosyltransferase: DEACI_1191.

## Serine biosynthesis, glycerate-3P => serine (module M00020, partly present)
Step 1: 3-Phospho-D-glycerate <=> 3-Phosphonooxypyruvate. 3-Phospho-D-glycerate + NAD+ <=> 3-Phosphonooxypyruvate + NADH + H+ (R01513, EC 1.1.1.95). Catalysed by D-3-phosphoglycerate dehydrogenase / 2-oxoglutarate reductase: DEACI_0272.
Step 2: 3-Phosphonooxypyruvate <=> O-Phospho-L-serine. O-Phospho-L-serine + 2-Oxoglutarate <=> 3-Phosphonooxypyruvate + L-Glutamate (R04173, EC 2.6.1.52). Catalysed by phosphoserine aminotransferase: DEACI_0273.
Step 3: O-Phospho-L-serine <=> L-Serine. Reaction R00582. No gene is listed for this step.

## Methionine degradation (module M00035, partly present)
Step 1: L-Methionine <=> S-Adenosyl-L-methionine. Orthophosphate + Diphosphate + S-Adenosyl-L-methionine <=> ATP + L-Methionine + H2O (R00177, EC 2.5.1.6). Catalysed by S-adenosylmethionine synthetase: DEACI_3653.
Step 2: S-Adenosyl-L-methionine <=> S-Adenosyl-L-homocysteine. Reaction R04858. No gene is listed for this step.
Step 3: S-Adenosyl-L-homocysteine <=> L-Homocysteine. S-Adenosyl-L-homocysteine + H2O <=> Adenosine + L-Homocysteine (R00192, EC 3.13.2.1). Catalysed by adenosylhomocysteinase: DEACI_1801.
Step 4: L-Serine + L-Homocysteine <=> L-Cystathionine. Reaction R01290. No gene is listed for this step.

## Propanoyl-CoA metabolism, propanoyl-CoA => succinyl-CoA (module M00741, partly present)
Step 1: Propanoyl-CoA <=> (S)-Methylmalonyl-CoA. Reaction R01859. No gene is listed for this step.
Step 2: (S)-Methylmalonyl-CoA <=> (R)-Methylmalonyl-CoA. (R)-Methylmalonyl-CoA <=> (S)-Methylmalonyl-CoA (R02765, EC 5.1.99.1). Catalysed by methylmalonyl-CoA/ethylmalonyl-CoA epimerase: DEACI_2479.
Step 3: (R)-Methylmalonyl-CoA <=> Succinyl-CoA (R00833, EC 5.4.99.2). Catalysed by methylmalonyl-CoA mutase, N-terminal domain: DEACI_1922, DEACI_2477; methylmalonyl-CoA mutase, C-terminal domain: DEACI_1923, DEACI_2478.

## Glycogen degradation, glycogen => glucose-6P (module M00855, partly present)
Step 1: Starch <=> D-Glucose 1-phosphate. Starch + Orthophosphate <=> Amylose + D-Glucose 1-phosphate (R02111, EC 2.4.1.1). Catalysed by glycogen phosphorylase: DEACI_3463.
Step 2: D-Glucose 1-phosphate <=> D-Glucose 6-phosphate (R08639, EC 5.4.2.2). Catalysed by phosphoglucomutase: DEACI_2489; phosphomannomutase / phosphoglucomutase: DEACI_0887.

## Further reactions
  (S)-3-Hydroxyhexadecanoyl-CoA <=> 3-Oxopalmitoyl-CoA. (S)-3-Hydroxyhexadecanoyl-CoA + NAD+ <=> 3-Oxopalmitoyl-CoA + NADH + H+ (R04737, EC 1.1.1.35). Catalysed by 3-hydroxyacyl-CoA dehydrogenase: DEACI_2298.
  3-Oxopalmitoyl-CoA <=> Tetradecanoyl-CoA + Acetyl-CoA. Tetradecanoyl-CoA + Acetyl-CoA <=> CoA + 3-Oxopalmitoyl-CoA (R03991, EC 2.3.1.16). Catalysed by acetyl-CoA acyltransferase: DEACI_1776, DEACI_1943, DEACI_2299.
  (S)-3-Hydroxytetradecanoyl-CoA <=> 3-Oxotetradecanoyl-CoA. (S)-3-Hydroxytetradecanoyl-CoA + NAD+ <=> 3-Oxotetradecanoyl-CoA + NADH (R04739, EC 1.1.1.35). Catalysed by 3-hydroxyacyl-CoA dehydrogenase: DEACI_2298.
  3-Oxotetradecanoyl-CoA <=> Lauroyl-CoA + Acetyl-CoA. Lauroyl-CoA + Acetyl-CoA <=> CoA + 3-Oxotetradecanoyl-CoA (R03858, EC 2.3.1.16). Catalysed by acetyl-CoA acyltransferase: DEACI_1776, DEACI_1943, DEACI_2299.
  (S)-3-Hydroxydodecanoyl-CoA <=> 3-Oxododecanoyl-CoA. (S)-3-Hydroxydodecanoyl-CoA + NAD+ <=> 3-Oxododecanoyl-CoA + NADH + H+ (R04741, EC 1.1.1.35). Catalysed by 3-hydroxyacyl-CoA dehydrogenase: DEACI_2298.
  3-Oxododecanoyl-CoA <=> Decanoyl-CoA + Acetyl-CoA. Decanoyl-CoA + Acetyl-CoA <=> CoA + 3-Oxododecanoyl-CoA (R04742, EC 2.3.1.16). Catalysed by acetyl-CoA acyltransferase: DEACI_1776, DEACI_1943, DEACI_2299.
  (S)-Hydroxydecanoyl-CoA <=> 3-Oxodecanoyl-CoA. (S)-Hydroxydecanoyl-CoA + NAD+ <=> 3-Oxodecanoyl-CoA + NADH + H+ (R04743, EC 1.1.1.35). Catalysed by 3-hydroxyacyl-CoA dehydrogenase: DEACI_2298.
  3-Oxodecanoyl-CoA <=> Octanoyl-CoA + Acetyl-CoA. Octanoyl-CoA + Acetyl-CoA <=> CoA + 3-Oxodecanoyl-CoA (R03778, EC 2.3.1.16). Catalysed by acetyl-CoA acyltransferase: DEACI_1776, DEACI_1943, DEACI_2299.
  (S)-3-Hydroxyoctanoyl-CoA <=> 3-Oxooctanoyl-CoA. (S)-3-Hydroxyoctanoyl-CoA + NAD+ <=> 3-Oxooctanoyl-CoA + NADH + H+ (R04745, EC 1.1.1.35). Catalysed by 3-hydroxyacyl-CoA dehydrogenase: DEACI_2298.
  3-Oxooctanoyl-CoA <=> Hexanoyl-CoA + Acetyl-CoA. Hexanoyl-CoA + Acetyl-CoA <=> CoA + 3-Oxooctanoyl-CoA (R04747, EC 2.3.1.16). Catalysed by acetyl-CoA acyltransferase: DEACI_1776, DEACI_1943, DEACI_2299.
  Hexanoyl-CoA <=> trans-Hex-2-enoyl-CoA. Hexanoyl-CoA + FAD <=> trans-Hex-2-enoyl-CoA + FADH2 (R04751, EC 1.3.8.1). Catalysed by butyryl-CoA dehydrogenase: DEACI_1189.
  (S)-Hydroxyhexanoyl-CoA <=> 3-Oxohexanoyl-CoA. (S)-Hydroxyhexanoyl-CoA + NAD+ <=> 3-Oxohexanoyl-CoA + NADH + H+ (R04748, EC 1.1.1.35). Catalysed by 3-hydroxyacyl-CoA dehydrogenase: DEACI_2298.
  3-Oxohexanoyl-CoA <=> Butanoyl-CoA + Acetyl-CoA. Acetyl-CoA + Butanoyl-CoA <=> CoA + 3-Oxohexanoyl-CoA (R01177, EC 2.3.1.16, 2.3.1.9). Catalysed by acetyl-CoA C-acetyltransferase: DEACI_1185, DEACI_1190, DEACI_1320, DEACI_1605, DEACI_1763, DEACI_1866, DEACI_3472; acetyl-CoA acyltransferase: DEACI_1776, DEACI_1943, DEACI_2299.
  Butanoyl-CoA <=> Crotonoyl-CoA. Butanoyl-CoA + FAD <=> FADH2 + Crotonoyl-CoA (R01175, EC 1.3.8.1). Catalysed by butyryl-CoA dehydrogenase: DEACI_1189.
  Crotonoyl-CoA <=> (S)-3-Hydroxybutanoyl-CoA. (S)-3-Hydroxybutanoyl-CoA <=> Crotonoyl-CoA + H2O (R03026, EC 4.2.1.150). Catalysed by short-chain-enoyl-CoA hydratase: DEACI_1774, DEACI_2589.
  (S)-3-Hydroxybutanoyl-CoA <=> Acetoacetyl-CoA. (S)-3-Hydroxybutanoyl-CoA + NAD+ <=> Acetoacetyl-CoA + NADH + H+ (R01975, EC 1.1.1.35). Catalysed by 3-hydroxyacyl-CoA dehydrogenase: DEACI_2298.
  Acetoacetyl-CoA <=> Acetyl-CoA. 2 Acetyl-CoA <=> CoA + Acetoacetyl-CoA (R00238, EC 2.3.1.16, 2.3.1.9). Catalysed by acetyl-CoA C-acetyltransferase: DEACI_1185, DEACI_1190, DEACI_1320, DEACI_1605, DEACI_1763, DEACI_1866, DEACI_3472; acetyl-CoA acyltransferase: DEACI_1776, DEACI_1943, DEACI_2299.
  (25R)-3alpha,7alpha,12alpha-Trihydroxy-5beta-cholestan-26-oyl-CoA <=> (25S)-3alpha,7alpha,12alpha-Trihydroxy-5beta-cholestan-26-oyl-CoA (R08734, EC 5.1.99.4). Catalysed by alpha-methylacyl-CoA racemase: DEACI_1947.
  (25R)-3alpha,7alpha-Dihydroxy-5beta-cholestanoyl-CoA <=> (25S)-3alpha,7alpha-Dihydroxy-5beta-cholestanoyl-CoA (R08739, EC 5.1.99.4). Catalysed by alpha-methylacyl-CoA racemase: DEACI_1947.
  4-Hydroxybutyryl-CoA <=> Crotonoyl-CoA. 4-Hydroxybutyryl-CoA <=> Crotonoyl-CoA + H2O (R10782, EC 4.2.1.120). Catalysed by 4-hydroxybutyryl-CoA dehydratase / vinylacetyl-CoA-Delta-isomerase: DEACI_0207, DEACI_1870.
  2-Hydroxymuconate <=> gamma-Oxalocrotonate (R03966, EC 5.3.2.6). Catalysed by 4-oxalocrotonate tautomerase: DEACI_1327, DEACI_2286.
  2-Hydroxy-2,4-pentadienoate <=> 4-Hydroxy-2-oxopentanoate. 2-Hydroxy-2,4-pentadienoate + H2O <=> 4-Hydroxy-2-oxopentanoate (R02601, EC 4.2.1.80). Catalysed by 2-keto-4-pentenoate hydratase: DEACI_1573.
  4-Hydroxy-2-oxopentanoate <=> Pyruvate + Acetaldehyde. Acetaldehyde + Pyruvate <=> 4-Hydroxy-2-oxopentanoate (R00750, EC 4.1.3.39). Catalysed by 4-hydroxy 2-oxovalerate aldolase: DEACI_1575.
  Acetaldehyde <=> Acetyl-CoA. Acetaldehyde + CoA + NAD+ <=> Acetyl-CoA + NADH + H+ (R00228, EC 1.2.1.10). Catalysed by acetaldehyde dehydrogenase: DEACI_1574.
  2-Hydroxy-5-methyl-cis,cis-muconate <=> 2-Oxo-5-methyl-cis-muconate (R05389, EC 5.3.2.6). Catalysed by 4-oxalocrotonate tautomerase: DEACI_1327, DEACI_2286.
  Propanal <=> Propanoyl-CoA. Propanal + NAD+ + CoA <=> Propanoyl-CoA + NADH + H+ (R09097, EC 1.2.1.87). Catalysed by propionaldehyde dehydrogenase: DEACI_1969.
  3-Oxo-OPC8-CoA <=> OPC6-CoA. OPC6-CoA + Acetyl-CoA <=> CoA + 3-Oxo-OPC8-CoA (R07891, EC 2.3.1.16). Catalysed by acetyl-CoA acyltransferase: DEACI_1776, DEACI_1943, DEACI_2299.
  3-Oxo-OPC6-CoA <=> OPC4-CoA. OPC4-CoA + Acetyl-CoA <=> CoA + 3-Oxo-OPC6-CoA (R07895, EC 2.3.1.16). Catalysed by acetyl-CoA acyltransferase: DEACI_1776, DEACI_1943, DEACI_2299.
  3-Oxo-OPC4-CoA <=> (+)-7-Isojasmonic acid CoA. (+)-7-Isojasmonic acid CoA + Acetyl-CoA <=> CoA + 3-Oxo-OPC4-CoA (R07899, EC 2.3.1.16). Catalysed by acetyl-CoA acyltransferase: DEACI_1776, DEACI_1943, DEACI_2299.
  Pyruvate <=> Phosphoenolpyruvate. ATP + Pyruvate + Orthophosphate <=> AMP + Phosphoenolpyruvate + Diphosphate (R00206, EC 2.7.9.1). Catalysed by pyruvate, orthophosphate dikinase: DEACI_4287.
  2-Oxoglutarate + Acetyl-CoA <=> (R)-2-Hydroxybutane-1,2,4-tricarboxylate. Acetyl-CoA + H2O + 2-Oxoglutarate <=> (R)-2-Hydroxybutane-1,2,4-tricarboxylate + CoA (R00271, EC 2.3.3.14). Catalysed by homocitrate synthase NifV: DEACI_3021, DEACI_3067.
  (2S)-Ethylmalonyl-CoA <=> (2R)-Ethylmalonyl-CoA (R09979, EC 5.1.99.1). Catalysed by methylmalonyl-CoA/ethylmalonyl-CoA epimerase: DEACI_2479.
  2-Oxoglutarate <=> L-Glutamate. L-Glutamate + NADP+ + H2O <=> 2-Oxoglutarate + Ammonia + NADPH + H+ (R00248, EC 1.4.1.13, 1.4.1.3). Catalysed by glutamate dehydrogenase (NAD(P)+): DEACI_2196; glutamate synthase (NADPH) small chain: DEACI_2795.
  L-Glutamate <=> L-threo-3-Methylaspartate. L-threo-3-Methylaspartate <=> L-Glutamate (R00262, EC 5.4.99.1). Catalysed by methylaspartate mutase sigma subunit: DEACI_0131; methylaspartate mutase epsilon subunit: DEACI_0129.
  L-threo-3-Methylaspartate <=> Mesaconate. L-threo-3-Methylaspartate <=> Mesaconate + Ammonia (R03696, EC 4.3.1.2). Catalysed by methylaspartate ammonia-lyase: DEACI_0128.
  5'-Methylthioadenosine <=> S-Methyl-5-thio-D-ribose 1-phosphate. 5'-Methylthioadenosine + Orthophosphate <=> Adenine + S-Methyl-5-thio-D-ribose 1-phosphate (R01402, EC 2.4.2.28). Catalysed by purine-nucleoside/S-methyl-5'-thioadenosine phosphorylase / adenosine deaminase: DEACI_3700.
  S-Methyl-5-thio-D-ribose 1-phosphate <=> S-Methyl-5-thio-D-ribulose 1-phosphate (R04420, EC 5.3.1.23). Catalysed by methylthioribose-1-phosphate isomerase: DEACI_3399.
  trans-Anhydromevalonate 5-phosphate <=> Isopentenyl phosphate. trans-Anhydromevalonate 5-phosphate <=> Isopentenyl phosphate + CO2 (R12895, EC 4.1.1.126). Catalysed by flavin prenyltransferase: DEACI_2445.
  5-Aminopentanoate <=> 5-Oxopentanoate. 5-Aminopentanoate + 2-Oxoglutarate <=> 5-Oxopentanoate + L-Glutamate (R02274, EC 2.6.1.48). Catalysed by 4-aminobutyrate aminotransferase / (S)-3-amino-2-methylpropionate transaminase / 5-aminovalerate transaminase: DEACI_1699, DEACI_3258, DEACI_4212.
  5-Oxopentanoate <=> Glutarate. 5-Oxopentanoate + NAD+ + H2O <=> Glutarate + NADH + H+ (R02401, EC 1.2.1.20). Catalysed by succinate-semialdehyde dehydrogenase / glutarate-semialdehyde dehydrogenase: DEACI_3872, DEACI_3892.
  2-Succinylbenzoyl-CoA <=> 1,4-Dihydroxy-2-naphthoyl-CoA. 2-Succinylbenzoyl-CoA <=> 1,4-Dihydroxy-2-naphthoyl-CoA + H2O (R07263, EC 4.1.3.36). Catalysed by naphthoate synthase: DEACI_1764.
  L-Lysine <=> D-Lysine (R00460, EC 5.1.1.10). Catalysed by amino-acid racemase: DEACI_2039, DEACI_3360.
  Glycine <=> L-Serine. 5,10-Methylenetetrahydrofolate + Glycine + H2O <=> Tetrahydrofolate + L-Serine (R00945, EC 2.1.2.1). Catalysed by glycine hydroxymethyltransferase: DEACI_0366.
  D-Glycerate <=> 2-Phospho-D-glycerate. D-Glycerate + ATP <=> 2-Phospho-D-glycerate + ADP (R08572, EC 2.7.1.165). Catalysed by glycerate 2-kinase: DEACI_3156; glycerate 2-kinase: DEACI_1533.
  2-Phosphoglycolate <=> Glycolate. 2-Phosphoglycolate + H2O <=> Glycolate + Orthophosphate (R01334, EC 3.1.3.18). Catalysed by phosphoglycolate phosphatase: DEACI_1166, DEACI_1397, DEACI_1551, DEACI_2709, DEACI_4101.
  Glycolate + Oxygen <=> Glyoxylate + Hydrogen peroxide (R00475, EC 1.1.3.15). Catalysed by glycolate dehydrogenase FAD-linked subunit: DEACI_0105, DEACI_0106; glycolate dehydrogenase iron-sulfur subunit: DEACI_0107, DEACI_2624.
  Uridine <=> alpha-D-Ribose 1-phosphate. Uridine + Orthophosphate <=> Uracil + alpha-D-Ribose 1-phosphate (R01876, EC 2.4.2.2). Catalysed by pyrimidine-nucleoside phosphorylase: DEACI_1291.
  D-Ribulose 1-phosphate <=> Glycerone phosphate. D-Ribulose 1-phosphate <=> Glycerone phosphate + Glycolaldehyde (R12696, EC 4.1.2.17). Catalysed by L-fuculose-phosphate aldolase: DEACI_1549, DEACI_1963, DEACI_3398.
  L-Tyrosine <=> Iminoglycine. L-Tyrosine + S-Adenosyl-L-methionine + Reduced acceptor <=> Iminoglycine + 4-Cresol + 5'-Deoxyadenosine + L-Methionine + Acceptor (R10246, EC 4.1.99.19). Catalysed by 2-iminoacetate synthase: DEACI_0836, DEACI_1666.
  1-Deoxy-D-xylulose 5-phosphate + Iminoglycine + Thiocarboxy-[sulfur-carrier protein] <=> 2-[(2R,5Z)-2-Carboxy-4-methylthiazol-5(2H)-ylidene]ethyl phosphate. 1-Deoxy-D-xylulose 5-phosphate + Iminoglycine + Thiocarboxy-[sulfur-carrier protein] <=> 2-[(2R,5Z)-2-Carboxy-4-methylthiazol-5(2H)-ylidene]ethyl phosphate + Sulfur-carrier protein + 2 H2O (R10247, EC 2.8.1.10). Catalysed by thiazole synthase: DEACI_1665.
  Aminoimidazole ribotide <=> 4-Amino-2-methyl-5-(phosphooxymethyl)pyrimidine. Aminoimidazole ribotide + S-Adenosyl-L-methionine <=> 4-Amino-2-methyl-5-(phosphooxymethyl)pyrimidine + 5'-Deoxyadenosine + L-Methionine + Formate + CO (R03472, EC 4.1.99.17). Catalysed by phosphomethylpyrimidine synthase: DEACI_1668.
  4-Amino-2-methyl-5-(phosphooxymethyl)pyrimidine <=> 4-Amino-5-hydroxymethyl-2-methylpyrimidine diphosphate. ATP + 4-Amino-2-methyl-5-(phosphooxymethyl)pyrimidine <=> ADP + 4-Amino-5-hydroxymethyl-2-methylpyrimidine diphosphate (R04509, EC 2.7.4.7). Catalysed by hydroxymethylpyrimidine/phosphomethylpyrimidine kinase: DEACI_1733.
  1,4-Dihydroxy-2-naphthoate + all-trans-Polyprenyl diphosphate <=> Demethylmenaquinol. all-trans-Polyprenyl diphosphate + 1,4-Dihydroxy-2-naphthoate <=> Demethylmenaquinol + Diphosphate + CO2 (R10757, EC 2.5.1.74). Catalysed by 1,4-dihydroxy-2-naphthoate polyprenyltransferase: DEACI_1332.
  Demethylmenaquinol <=> Menaquinol. Demethylmenaquinol + S-Adenosyl-L-methionine <=> Menaquinol + S-Adenosyl-L-homocysteine (R09736, EC 2.1.1.163). Catalysed by demethylmenaquinone methyltransferase / 2-methoxy-6-polyprenyl-1,4-benzoquinol methylase: DEACI_1670.
  4-Hydroxybenzoate + all-trans-Polyprenyl diphosphate <=> 4-Hydroxy-3-polyprenylbenzoate. all-trans-Polyprenyl diphosphate + 4-Hydroxybenzoate <=> 4-Hydroxy-3-polyprenylbenzoate + Diphosphate (R05000, EC 2.5.1.39). Catalysed by 4-hydroxybenzoate polyprenyltransferase: DEACI_2409.
  4-Hydroxy-3-polyprenylbenzoate <=> 2-Polyprenylphenol. 2-Polyprenylphenol + CO2 <=> 4-Hydroxy-3-polyprenylbenzoate (R04985, EC 4.1.1.98). Catalysed by flavin prenyltransferase: DEACI_2445.
  2-Methoxy-6-all-trans-polyprenyl-1,4-benzoquinol <=> 5-Methoxy-2-methyl-3-(all-trans-polyprenyl)benzene-1,4-diol. S-Adenosyl-L-methionine + 2-Methoxy-6-all-trans-polyprenyl-1,4-benzoquinol <=> S-Adenosyl-L-homocysteine + 5-Methoxy-2-methyl-3-(all-trans-polyprenyl)benzene-1,4-diol (R09737, EC 2.1.1.201). Catalysed by demethylmenaquinone methyltransferase / 2-methoxy-6-polyprenyl-1,4-benzoquinol methylase: DEACI_1670.
  UDP-glucose <=> UDP-glucuronate. UDP-glucose + H2O + 2 NAD+ <=> UDP-glucuronate + 2 NADH + 2 H+ (R00286, EC 1.1.1.22). Catalysed by UDPglucose 6-dehydrogenase: DEACI_3967.
  Xylitol <=> D-Xylulose. Xylitol + NAD+ <=> D-Xylulose + NADH + H+ (R01896, EC 1.1.1.14). Catalysed by L-iditol 2-dehydrogenase: DEACI_1496, DEACI_1547, DEACI_1568.
  D-Xylulose <=> D-Xylulose 5-phosphate. ATP + D-Xylulose <=> ADP + D-Xylulose 5-phosphate (R01639, EC 2.7.1.17). Catalysed by xylulokinase: DEACI_1565, DEACI_3285.
  Phenylacetic acid <=> Phenylacetyl-CoA. ATP + Phenylacetic acid + CoA <=> AMP + Diphosphate + Phenylacetyl-CoA (R02539, EC 6.2.1.30). Catalysed by phenylacetate-CoA ligase: DEACI_1783, DEACI_3445.
  2-(1,2-Epoxy-1,2-dihydrophenyl)acetyl-CoA <=> 2-Oxepin-2(3H)-ylideneacetyl-CoA (R09837, EC 5.3.3.18). Catalysed by 2-(1,2-epoxy-1,2-dihydrophenyl)acetyl-CoA isomerase: DEACI_1876.
  3-Oxo-5,6-dehydrosuberyl-CoA <=> 5-Carboxy-2-pentenoyl-CoA. 3-Oxo-5,6-dehydrosuberyl-CoA + CoA <=> 5-Carboxy-2-pentenoyl-CoA + Acetyl-CoA (R09839, EC 2.3.1.223). Catalysed by 2-(1,2-epoxy-1,2-dihydrophenyl)acetyl-CoA isomerase: DEACI_1876.
  (3S)-3-Hydroxyadipyl-CoA <=> 3-Oxoadipyl-CoA. (3S)-3-Hydroxyadipyl-CoA + NAD+ <=> 3-Oxoadipyl-CoA + NADH + H+ (R06941, EC 1.1.1.157). Catalysed by 3-hydroxybutyryl-CoA dehydrogenase: DEACI_1187, DEACI_1788, DEACI_1864, DEACI_1874.
  3-Oxoadipyl-CoA <=> Succinyl-CoA. Succinyl-CoA + Acetyl-CoA <=> CoA + 3-Oxoadipyl-CoA (R00829, EC 2.3.1.16). Catalysed by acetyl-CoA acyltransferase: DEACI_1776, DEACI_1943, DEACI_2299.
  L-Formylkynurenine <=> L-Kynurenine. L-Formylkynurenine + H2O <=> Formate + L-Kynurenine (R01959, EC 3.5.1.9). Catalysed by arylformamidase: DEACI_1203.
  L-Leucine <=> 4-Methyl-2-oxopentanoate. L-Leucine + 2-Oxoglutarate <=> 4-Methyl-2-oxopentanoate + L-Glutamate (R01090, EC 2.6.1.42). Catalysed by branched-chain amino acid aminotransferase: DEACI_2329.
  Oxaloacetate <=> L-Aspartate. L-Aspartate + 2-Oxoglutarate <=> Oxaloacetate + L-Glutamate (R00355, EC 2.6.1.1). Catalysed by aspartate aminotransferase: DEACI_2141.
  CO2 <=> Formylmethanofuran. Formylmethanofuran + 2 Oxidized ferredoxin + H2O <=> Methanofuran + 2 Reduced ferredoxin + CO2 + 2 H+ (R03015, EC 1.2.7.12). Catalysed by formylmethanofuran dehydrogenase subunit E: DEACI_1919.
  Coenzyme M 7-mercaptoheptanoylthreonine-phosphate heterodisulfide <=> Coenzyme B + Coenzyme M. Coenzyme B + Coenzyme M + 2 Oxidized ferredoxin <=> Coenzyme M 7-mercaptoheptanoylthreonine-phosphate heterodisulfide + 2 Reduced ferredoxin + 2 H+ (R11931, EC 1.8.7.3). Catalysed by heterodisulfide reductase subunit A2: DEACI_0908, DEACI_1755, DEACI_2518, DEACI_2893, DEACI_4127; heterodisulfide reductase subunit B2: DEACI_0471, DEACI_0907, DEACI_2407, DEACI_2890, DEACI_2894; heterodisulfide reductase subunit C2: DEACI_0470, DEACI_0906, DEACI_2406, DEACI_2891, DEACI_2892; heterodisulfide reductase subunit C1: DEACI_2895.
  Coenzyme M 7-mercaptoheptanoylthreonine-phosphate heterodisulfide <=> Coenzyme B + Coenzyme M. Coenzyme B + Coenzyme M + 2 Coenzyme F420 + 2 Reduced ferredoxin + 2 H+ <=> Coenzyme M 7-mercaptoheptanoylthreonine-phosphate heterodisulfide + 2 Reduced coenzyme F420 + 2 Oxidized ferredoxin (R11928, EC 1.8.98.4). Catalysed by heterodisulfide reductase subunit A2: DEACI_0908, DEACI_1755, DEACI_2518, DEACI_2893, DEACI_4127; heterodisulfide reductase subunit B2: DEACI_0471, DEACI_0907, DEACI_2407, DEACI_2890, DEACI_2894; heterodisulfide reductase subunit C2: DEACI_0470, DEACI_0906, DEACI_2406, DEACI_2891, DEACI_2892.
  Coenzyme M 7-mercaptoheptanoylthreonine-phosphate heterodisulfide <=> Coenzyme B + Coenzyme M. Coenzyme B + Coenzyme M + 2 Reduced ferredoxin + 2 H+ <=> Coenzyme M 7-mercaptoheptanoylthreonine-phosphate heterodisulfide + 2 Oxidized ferredoxin + 2 Hydrogen (R11943, EC 1.8.98.5). Catalysed by heterodisulfide reductase subunit A2: DEACI_0908, DEACI_1755, DEACI_2518, DEACI_2893, DEACI_4127; heterodisulfide reductase subunit B2: DEACI_0471, DEACI_0907, DEACI_2407, DEACI_2890, DEACI_2894; heterodisulfide reductase subunit C2: DEACI_0470, DEACI_0906, DEACI_2406, DEACI_2891, DEACI_2892; F420-non-reducing hydrogenase large subunit: DEACI_0911; F420-non-reducing hydrogenase iron-sulfur subunit: DEACI_0909, DEACI_1757, DEACI_4126, DEACI_4175; F420-non-reducing hydrogenase small subunit: DEACI_0910.
  Coenzyme M 7-mercaptoheptanoylthreonine-phosphate heterodisulfide <=> Coenzyme B + Coenzyme M. Coenzyme B + Coenzyme M + 2 Reduced ferredoxin + 2 CO2 + 2 H+ <=> Coenzyme M 7-mercaptoheptanoylthreonine-phosphate heterodisulfide + 2 Oxidized ferredoxin + 2 Formate (R11944, EC 1.8.98.6). Catalysed by heterodisulfide reductase subunit A2: DEACI_0908, DEACI_1755, DEACI_2518, DEACI_2893, DEACI_4127; heterodisulfide reductase subunit B2: DEACI_0471, DEACI_0907, DEACI_2407, DEACI_2890, DEACI_2894; heterodisulfide reductase subunit C2: DEACI_0470, DEACI_0906, DEACI_2406, DEACI_2891, DEACI_2892; F420-non-reducing hydrogenase iron-sulfur subunit: DEACI_0909, DEACI_1757, DEACI_4126, DEACI_4175.
  Anthraniloyl-CoA <=> 2-Methylquinolin-4-ol. Anthraniloyl-CoA + 2 Malonyl-CoA <=> 2-Methylquinolin-4-ol + 3 CO2 + 3 CoA (R12049, EC 2.3.1.-). Catalysed by acyl carrier protein: DEACI_3405.
  Indoleglycerol phosphate <=> Indole. Indoleglycerol phosphate <=> Indole + D-Glyceraldehyde 3-phosphate (R02340, EC 4.2.1.20). Catalysed by tryptophan synthase alpha chain: DEACI_2714; tryptophan synthase beta chain: DEACI_2715.
  Nitrogen <=> Ammonia. 16 ATP + Nitrogen + 8 Reduced ferredoxin + 8 H+ + 16 H2O <=> 16 Orthophosphate + 16 ADP + 8 Oxidized ferredoxin + 2 Ammonia + Hydrogen (R05185, EC 1.18.6.1). Catalysed by nitrogenase iron protein NifH: DEACI_3016.
  Acetate <=> Acetyl-CoA. ATP + Acetate + CoA <=> AMP + Diphosphate + Acetyl-CoA (R00235, EC 6.2.1.1). Catalysed by acetyl-CoA synthetase: DEACI_1730, DEACI_1731, DEACI_2845.
  Acetyl-CoA <=> 5-Methyl-5,6,7,8-tetrahydromethanopterin. Acetyl-CoA + 5,6,7,8-Tetrahydromethanopterin <=> CoA + 5-Methyl-5,6,7,8-tetrahydromethanopterin + CO (R09096). Catalysed by acetyl-CoA decarbonylase/synthase, CODH/ACS complex subunit delta: DEACI_2515; acetyl-CoA decarbonylase/synthase, CODH/ACS complex subunit gamma: DEACI_2513.
  2-Oxo-3-hydroxy-4-phosphobutanoate <=> O-Phospho-4-hydroxy-L-threonine. O-Phospho-4-hydroxy-L-threonine + 2-Oxoglutarate <=> 2-Oxo-3-hydroxy-4-phosphobutanoate + L-Glutamate (R05085, EC 2.6.1.52). Catalysed by phosphoserine aminotransferase: DEACI_0273.
